One subsystem of AGORA2 Salmonella enterica subsp enterica serovar Enteritidis str 2010K 2599, a genome-scale metabolic model of Salmonella enterica subsp enterica serovar Enteritidis str 2010K 2599, version 2.01: 8 reactions and 12 genes.

- L-3-Cyanoalanine + L-glutamate + H+ <-> gamma-Glutamyl-beta-cyanoalanine + H2O in the cytosol. (5-Glutamyl)-peptide:amino-acid 5-glutamyltransferase (EC 2.3.2.2), encoded by YS1_RS0114960.
- L-3-Cyanoalanine + L-glutamate + 2 H+ -> gamma-Glutamyl-3-aminopropiononitrile + CO2 + H2O in the cytosol. (5-Glutamyl)-peptide:amino-acid 5-glutamyltransferase (EC 2.3.2.2), encoded by YS1_RS0114960.
- L-cysteinylglycine + H2O -> L-cysteine + Glycine in the cytosol. Alanyl Aminopeptidase (Cys-Gly) (EC 3.4.11.1, 3.4.11.2, 3.4.11.23, 3.4.13.-, 3.4.13.18), encoded by YS1_RS0115870 or YS1_RS0110560 or YS1_RS0101900 or YS1_RS0108095 or YS1_RS0102570 or YS1_RS0120545 or (YS1_RS0117450 or YS1_RS0102570).
- ATP + L-cysteine + L-glutamate -> ADP + gamma-L-Glutamyl-L-cysteine + H+ + phosphate in the cytosol. Gamma-Glutamylcysteine Synthetase (EC 6.3.2.2), encoded by YS1_RS0119170.
- ATP + gamma-L-Glutamyl-L-cysteine + Glycine -> ADP + Reduced glutathione + H+ + phosphate in the cytosol. Glutathione Synthetase (EC 6.3.2.3), encoded by YS1_RS0109755.
- 2 Reduced glutathione + Hydrogen peroxide -> Oxidized glutathione + 2 H2O in the cytosol. Glutathione Peroxidase (EC 1.11.1.9), encoded by YS1_RS0104210.
- 2 Reduced glutathione + NADP+ <-> Oxidized glutathione + H+ + NADPH in the cytosol. glutathione disulfide reductase (EC 1.8.1.7), encoded by YS1_RS0115190.
- L-cysteinylglycine + L-glutamate -> Reduced glutathione + H2O in the cytosol. Gamma-glutamyltransferase (EC 2.3.2.2), encoded by YS1_RS0114960.

Subsystem: Glutathione metabolism